16bestgem Phytophthora infestans: ergothioneine biosynthesis I (bacteria)
Organism: Phytophthora infestans
3 reactions and 1 gene.

1. L-Glutamate:L-cysteine gamma-ligase (ADP-forming)
   L-glutamate + L-cysteine + ATP => phosphate + H+ + γ-L-glutamyl-L-cysteine + ADP  (cytosol)
   Genes: PITG_07991T0

2. RXN-15804
   ergothioneine (thione form) <=> ergothioneine  (cytosol)

3. RXN-18089
   2-(hydroxysulfanyl)hercynine + a reduced two electron carrier => ergothioneine + an oxidized electron carrier + H2O  (cytosol)